Path2Models BMID000000141813: Starch and sucrose metabolism
Organism: Lysinibacillus sphaericus (strain C3-41)
4 reactions and 4 genes.
The model assigns no subsystems; reactions are grouped by the KEGG pathway of their KEGG reaction, so a group may be only a fragment of its pathway. Arrows are two-way because the pipeline did not curate directions.

- H(+) + alpha-D-glucose 6-phosphate(2-) + ADP <=> ATP + alpha-D-glucose in the intracellular. ATP:alpha-D-glucose 6-phosphotransferase (EC 2.7.1.1, 2.7.1.2), encoded by Bsph_1259.
- H2O + alpha-D-glucose 6-phosphate(2-) <=> phosphate + alpha-D-glucose in the intracellular. alpha-D-Glucose 6-phosphate phosphohydrolase (EC 3.1.3.9), encoded by Bsph_1259.
- H(+) + ADP + beta-D-fructofuranose 6-phosphate(2-) <=> beta-D-fructofuranose + ATP in the intracellular. ATP:D-fructose 6-phosphotransferase (EC 2.7.1.1, 2.7.1.4), encoded by Bsph_0654 or Bsph_2227 or MetaCyc_GJEL_1305_MONOMER.
- alpha-D-glucose 6-phosphate(2-) <=> alpha-D-glucose 1-phosphate(2-) in the intracellular. alpha-D-Glucose 1-phosphate 1,6-phosphomutase (EC 5.4.2.10, 5.4.2.2, 5.4.2.5, 5.4.2.6, 5.4.2.8), no gene assigned.

Genes: Bsph_1259, Bsph_0654, Bsph_2227, MetaCyc_GJEL_1305_MONOMER